Inositol phosphate metabolism - Micromonospora sp. L5
KEGG pathway mil00562
Organism: Micromonospora sp. L5 (Prokaryotes > Bacteria > Actinomycetota > Micromonospora)
Derived from the reference map by orthology, which does not show that the pathway is active here.
Class: Metabolism > Carbohydrate metabolism

## Reactions
1D-myo-Inositol 3-phosphate => myo-Inositol. 1D-myo-Inositol 3-phosphate + H2O <=> myo-Inositol + Orthophosphate (R01187, EC 3.1.3.25). Catalysed by myo-inositol-1(or 4)-monophosphatase: ML5_1852, ML5_5018, ML5_5783.
Inositol 1-phosphate => myo-Inositol. Inositol 1-phosphate + H2O <=> myo-Inositol + Orthophosphate (R01185, EC 3.1.3.25). Catalysed by myo-inositol-1(or 4)-monophosphatase: ML5_1852, ML5_5018, ML5_5783.
myo-Inositol <=> 2,4,6/3,5-Pentahydroxycyclohexanone. myo-Inositol + NAD+ <=> 2,4,6/3,5-Pentahydroxycyclohexanone + NADH + H+ (R01183, EC 1.1.1.18). Catalysed by myo-inositol 2-dehydrogenase / D-chiro-inositol 1-dehydrogenase: ML5_0854, ML5_5523, ML5_5784.
3-Oxopropanoate => Acetyl-CoA. 3-Oxopropanoate + CoA + NAD+ <=> Acetyl-CoA + CO2 + NADH + H+ (R00705, EC 1.2.1.18, 1.2.1.27). Catalysed by malonate-semialdehyde dehydrogenase (acetylating) / methylmalonate-semialdehyde dehydrogenase: ML5_3235.
3-Oxopropanoate => Acetyl-CoA. 3-Oxopropanoate + CoA + NADP+ <=> Acetyl-CoA + CO2 + NADPH + H+ (R00706, EC 1.2.1.18). Catalysed by malonate-semialdehyde dehydrogenase (acetylating) / methylmalonate-semialdehyde dehydrogenase: ML5_3235.
Glycerone phosphate => D-Glyceraldehyde 3-phosphate. D-Glyceraldehyde 3-phosphate <=> Glycerone phosphate (R01015, EC 5.3.1.1). Catalysed by triosephosphate isomerase (TIM): ML5_3968.
1D-myo-Inositol 3-phosphate => 1-Phosphatidyl-1D-myo-inositol 3-phosphate. 1D-myo-Inositol 3-phosphate + CDP-diacylglycerol <=> 1-Phosphatidyl-1D-myo-inositol 3-phosphate + CMP (R13328, EC 2.7.8.-). Catalysed by phosphatidylinositol phosphate synthase: ML5_2367.
myo-Inositol 4-phosphate => myo-Inositol. myo-Inositol 4-phosphate + H2O <=> myo-Inositol + Orthophosphate (R01186, EC 3.1.3.25). Catalysed by myo-inositol-1(or 4)-monophosphatase: ML5_1852, ML5_5018, ML5_5783.
D-Glucose 6-phosphate <=> 1D-myo-Inositol 3-phosphate (R07324, EC 5.5.1.4). Catalysed by myo-inositol-1-phosphate synthase: ML5_3514, ML5_5774, ML5_6236.
1D-chiro-Inositol <=> 1-Keto-D-chiro-inositol. 1D-chiro-Inositol + NAD+ <=> 1-Keto-D-chiro-inositol + NADH + H+ (R09951, EC 1.1.1.369). Catalysed by myo-inositol 2-dehydrogenase / D-chiro-inositol 1-dehydrogenase: ML5_0854, ML5_5523, ML5_5784.
